SRR9220047.asm1 (Gibbons-Lab/2021_microbiome_course_data): Lysine biosynthesis
Organism: an organism or community that the file does not name
3 reactions and 4 genes.
The model file names no subsystems; reactions are grouped by the subsystem or pathway that their identifiers have in BiGG, VMH, KEGG or MetaCyc, so a group may be only a fragment of its pathway.

reaction | equation | compartment | EC | gene rule | PMID
N-acetyl-L,L-diaminopimelate deacetylase | H2O + N6-Acetyl-LL-2,6-diaminoheptanedioate <-> LL-2,6-Diaminoheptanedioate + Acetate | cytosol | 3.5.1.47 | k141_116_14 or k141_51_3 | -
Dihydrodipicolinate reductase (NADH) reversible | 2,3-Dihydrodipicolinate + H+ + NADH -> NAD+ + 2,3,4,5-Tetrahydrodipicolinate | cytosol | 1.3.1.26 | k141_116_10 | -
L-2,3,4,5-tetrahydrodipicolinate N2-acetyltransferase | Acetyl-CoA + H2O + 2,3,4,5-Tetrahydrodipicolinate <-> CoA + N-Acetyl-L-2-amino-6-oxopimelate | cytosol | 2.3.1.-, 2.3.1.89 | k141_116_11 | -